Triacylglycerol Degradation TG(18:0/16:0/18:2(9Z,12Z)) (SMP0012616, PW013479)

Organism: Arabidopsis thaliana
Category: Metabolite Pathway / Metabolic

Reactions
1. Water + TG(18:0/16:0/18:2(9Z,12Z)) => Linoleic acid + Hydrogen Ion + DG(18:0/16:0/0:0); enzyme: triacylglycerol lipase (SDP1); EC 3.1.1.3
2. Water + DG(18:0/16:0/0:0) => Stearic acid + Hydrogen Ion + MG(0:0/16:0/0:0); enzyme: diglyceride lipase (?); EC 3.1.1.34/3.1.1.79
3. MG(0:0/16:0/0:0) => MG(16:0/0:0/0:0); spontaneous
4. Water + MG(16:0/0:0/0:0) => Glycerol + Palmitic acid + Hydrogen Ion; enzyme: acylhydrolase (DSEL); EC 3.1.1.23
5. Glycerol + Adenosine triphosphate <=> Adenosine diphosphate + Hydrogen Ion + Glycerol 3-phosphate; enzyme: glycerol kinase (NHO1); EC 2.7.1.30
6. Transport: Glycerol 3-phosphate [Cytosol] => Glycerol 3-phosphate [Mitochondrial Inner Membrane]; transporter: glycerol 3-phosphate transporter (?)
7. Glycerol 3-phosphate + an electron-transfer quinone => Glycerone phosphate + electron-transfer quinol; enzyme: glycerol-3-phosphate dehydrogenase (SDP6); EC 1.1.5.3

Linked pathways
diacylglycerol and triacylglycerol biosynthesis via TG(18:0/16:0/18:2(9Z,12Z))

Proteins
glycerol kinase (NHO1, Q9M8L4); acylhydrolase (DSEL, O49523); glycerol 3-phosphate transporter (?, Z0Z000); glycerol-3-phosphate dehydrogenase (SDP6, Q9SS48); diglyceride lipase (?, Z0Z000); triacylglycerol lipase (SDP1, Q9LZA6)

Metabolites
Adenosine diphosphate; Adenosine triphosphate; DG(18:0/16:0/0:0); Glycerol; Glycerol 3-phosphate; Glycerone phosphate; Hydrogen Ion; Linoleic acid; MG(0:0/16:0/0:0); MG(16:0/0:0/0:0); Palmitic acid; Stearic acid; TG(18:0/16:0/18:2(9Z,12Z)); Water; an electron-transfer quinone; electron-transfer quinol

Summary
In higher plants, the primary seed storage reserve is triacylglycerol rather than carbohydrates. Thus, triacylglycerol degradation is an important pathway from which plants obtain energy for growth. First, triacylglycerol lipase, an enzyme localized to the oil body (storage vacuole) membrane, catalyzes the conversion of a triglyceride into a 1,2-diglyceride. Second, the predicted enzyme diglyceride lipase (coloured orange in the image) is theorized to catalyze the conversion of a 1,2-diglyceride iinto a 2-acylglycerol. Third, a 2-acylglycerol is spontaneously converted into a 1-monoglyceride. Fourth, acylhydrolase catalyzes the conversion of a 1-monoglyceride into glycerol. Fifth, glycerol kinase catalyzes the conversion of glycerol into glycerol 3-phosphate. Sixth, glycerol-3-phosphate dehydrogenase (coloured dark green in the image), localized to the mitochondrial inner membrane, catalyzes the conversion of glycerol 3-phosphate into glycerone phosphate.

References
PMID 22303259, PMID 21477884, PMID 14756771, PMID 12586344, PMID 11130712, PMID 27862469, PMID 11130713